Vitamin B2 metabolism in Ruminiclostridium thermocellum DSM 1313
Subsystem of AGORA2 Ruminiclostridium thermocellum DSM 1313, a genome-scale metabolic model of Ruminiclostridium thermocellum DSM 1313, version 2.01. It holds 9 reactions and 6 genes.

- D-ribulose 5-phosphate(2-) -> 3,4-dihydroxy-2-butanone 4-phosphate + Formate + H+ in the cytosol. 3,4-Dihydroxy-2-butanone-4-phosphate synthase (EC 4.1.99.12), encoded by CLO1313_RS10775 and CLO1313_RS10775.
- 4-(1-D-Ribitylamino)-5-aminouracil + 3,4-dihydroxy-2-butanone 4-phosphate -> 6,7-Dimethyl-8-(1-D-ribityl)lumazine + 2 H2O + phosphate in the cytosol. riboflavin synthase (EC 2.5.1.9), encoded by CLO1313_RS10770.
- 2 6,7-Dimethyl-8-(1-D-ribityl)lumazine -> 4-(1-D-Ribitylamino)-5-aminouracil + Riboflavin in the cytosol. riboflavin synthase (EC 2.5.1.9), encoded by CLO1313_RS10780.
- ATP + Riboflavin -> ADP + FMN + H+ in the cytosol. Riboflavin Kinase (EC 2.7.1.26), encoded by CLO1313_RS06245 and CLO1313_RS06245.
- ATP + FMN + H+ -> FAD + Diphosphate in the cytosol. FMN Adenylyltransferase (EC 2.7.7.2), encoded by CLO1313_RS06245 and CLO1313_RS06245.
- GTP + 3 H2O -> 2,5-Diamino-6-hydroxy-4-(5-phosphoribosylamino)-pyrimidine + Formate + 2 H+ + Diphosphate in the cytosol. GTP cyclohydrolase II (EC 3.5.4.25), encoded by CLO1313_RS10775.
- 2,5-Diamino-6-hydroxy-4-(5-phosphoribosylamino)-pyrimidine + H2O + H+ -> 5-Amino-6-(5-phosphoribosylamino)uracil + Ammonium in the cytosol. diaminohydroxyphosphoribosylaminopyrimidine deaminase (EC 3.5.4.26), encoded by CLO1313_RS10785 and CLO1313_RS10785.
- 5-Amino-6-(5-phosphoribosylamino)uracil + H+ + NADPH -> 5-Amino-6-(5-phosphoribitylamino)uracil + NADP+ in the cytosol. 5-amino-6-(5-phosphoribosylamino)uracil reductase (EC 1.1.1.193), encoded by CLO1313_RS10785.
- ATP + GTP -> AMP + Guanosine 3-diphosphate 5-triphosphate + H+ in the cytosol. GTP diphosphokinase (EC 2.7.6.5), encoded by CLO1313_RS04655.

Genes: CLO1313_RS10785, CLO1313_RS10775, CLO1313_RS06245, CLO1313_RS04655, CLO1313_RS10770, CLO1313_RS10780